EMBL GEMs Mycobacterium komanii GPK 1020: Exchange and demand reactions
Organism: Mycobacterium komanii GPK 1020
125 reactions.

Boundary reactions, extracellular space, both ways: D-Glucose; H2O; H+; 2-Phosphoglycolate; 3,4-Dihydroxybenzoate; L-Leucine; 3-Oxoadipate; 4-Hydroxybenzoate; L-Alanine; Chloride; L-alanine-D-glutamate-meso-2,6-diaminoheptanedioate-D-alanine; 4-Aminobutanoate; Acetaldehyde; Choline; Phosphate; Acetyl-cystine-bimane; Ammonium; Acetamide; 2-Oxoglutarate; L-Malate; D-Alanine; L-Glutamine; L-Threonine; L-Arginine; Maltose; N-Acetyl-D-glucosamine(anhydrous)N-Acetylmuramic acid; Fe3+; L-Lysine; Ornithine; Potassium; L-Proline; Bimane; Butanesulfonate; Butanesulfonate; Calcium; 1,5-Diaminopentane; Cellulose (n=6 repeating units); Choline sulfate; Citrate; Magnesium; Mn2+; Co2+; Zinc; Succinate; Formate; CO2; L-Carnitine; Crotonobetaine; Cu2+; Cyanate; O2; L-Glutamate; Cytidine; Decanoate (n-C10:0); 2-Dehydro-3-deoxy-D-gluconate; Dihydroxyacetone; D-Lactate; Hexadecanoate (n-C16:0); Ethanesulfonate; Ethanesulfonate; Fe2+; Enterochelin; D-Fructose; Sn-Glycero-3-phosphoethanolamine; D-Galactose; D-Gluconate; D-Glucarate; Beta-1,3/1,4-glucan (Barley, n=6, Glc beta1->3,4 Glc); Beta-1,3/1,4-glucan (Barley, n=4, Glc beta1->3,4 Glc); Glycerol 3-phosphate; D-Glyceraldehyde; Glycine betaine; Guanine; Hydrogen sulfide; 3-hydroxycinnamic acid; Protoheme; Hexanesulfonate; L-Histidine; 4-Hydroxyphenylacetate; 3-(3-hydroxy-phenyl)propionate; Hypoxanthine; Taurine; L-Idonate; Myo-Inositol; Isethionic acid; Isethionate; Lactose; L-Lactate; Laminaribiose; D-Malate; Maltoheptaose; L-Methionine; Molybdate; Undecaprenyl-diphospho-N-acetylmuramoyl-(N-acetylglucosamine)-L-ala-D-glu-meso-2,6-diaminopimeloyl-D-ala-D-ala; Methanesulfonate; Nitrous oxide; Nitrite; Nitrate; Nitric oxide; Undecaprenyl diphosphate galactose-rhamnose-mannose-abequose-acetyl; Octanoate (n-C8:0); Phthiocerol dimycocerosate A (Mtb); (R)-Pantothenate; Putrescine; Sulfate; Spermidine; Urea; D-Ribose; Salmochelin-S4; D-Sorbitol; Shikimate; Sulfur; Sulfoacetate; Sulfoacetate; L-tartrate; Trehalose; Tetradecenoate (n-C14:1); Uracil; Xanthosine; Xylotriose; D-Xylose; Xylobiose.
Boundary reactions, cytosol, leaves the system: 4-Hydroxy-benzyl alcohol; Bis-molybdopterin guanine dinucleotide; Siroheme.